# Fatty acid metabolism - Staphylococcus pasteuri
KEGG pathway spas01212
Organism: Staphylococcus pasteuri (Prokaryotes > Bacteria > Bacilli > Staphylococcus)
Derived from the reference map by orthology, which does not show that the pathway is active here.
Class: Pathway map

## Fatty acid biosynthesis, elongation (module M00083, complete in this genome)
(1) Acetyl-[acyl-carrier protein] + Malonyl-[acyl-carrier protein] => Acetoacetyl-[acp]. Acetyl-[acyl-carrier protein] + Malonyl-[acyl-carrier protein] <=> Acetoacetyl-[acp] + CO2 + Acyl-carrier protein (R04355, EC 2.3.1.179). Catalysed by 3-oxoacyl-[acyl-carrier-protein] synthase II: STP1_2059.
(2) Acetoacetyl-[acp] => (3R)-3-Hydroxybutanoyl-[acyl-carrier protein]. (3R)-3-Hydroxybutanoyl-[acyl-carrier protein] + NADP+ <=> Acetoacetyl-[acp] + NADPH + H+ (R04533, EC 1.1.1.100). Catalysed by 3-oxoacyl-[acyl-carrier protein] reductase: STP1_2262, STP1_2310.
(3) (3R)-3-Hydroxybutanoyl-[acyl-carrier protein] => But-2-enoyl-[acyl-carrier protein]. (3R)-3-Hydroxybutanoyl-[acyl-carrier protein] <=> But-2-enoyl-[acyl-carrier protein] + H2O (R04428, EC 4.2.1.59). Catalysed by 3-hydroxyacyl-[acyl-carrier-protein] dehydratase: fabZ (STP1_0533).
(4) But-2-enoyl-[acyl-carrier protein] => Butyryl-[acp]. Butyryl-[acp] + NAD+ <=> But-2-enoyl-[acyl-carrier protein] + NADH + H+ (R04429, EC 1.3.1.9). Catalysed by enoyl-[acyl-carrier protein] reductase I: STP1_2080. Alternatively: Butyryl-[acp] + NADP+ <=> But-2-enoyl-[acyl-carrier protein] + NADPH + H+ (R04430, EC 1.3.1.10). Catalysed by enoyl-[acyl-carrier protein] reductase I: STP1_2080.
(5) Butyryl-[acp] + Malonyl-[acyl-carrier protein] => 3-Oxohexanoyl-[acp]. Butyryl-[acp] + Malonyl-[acyl-carrier protein] <=> 3-Oxohexanoyl-[acp] + CO2 + Acyl-carrier protein (R04952, EC 2.3.1.179). Catalysed by 3-oxoacyl-[acyl-carrier-protein] synthase II: STP1_2059.
(6) 3-Oxohexanoyl-[acp] => (3R)-3-Hydroxyhexanoyl-[acyl-carrier protein]. (3R)-3-Hydroxyhexanoyl-[acyl-carrier protein] + NADP+ <=> 3-Oxohexanoyl-[acp] + NADPH + H+ (R04953, EC 1.1.1.100). Catalysed by 3-oxoacyl-[acyl-carrier protein] reductase: STP1_2262, STP1_2310.
(7) (3R)-3-Hydroxyhexanoyl-[acyl-carrier protein] => trans-Hex-2-enoyl-[acp]. (3R)-3-Hydroxyhexanoyl-[acyl-carrier protein] <=> trans-Hex-2-enoyl-[acp] + H2O (R04954, EC 4.2.1.59). Catalysed by 3-hydroxyacyl-[acyl-carrier-protein] dehydratase: fabZ.
(8) trans-Hex-2-enoyl-[acp] => Hexanoyl-[acp]. Hexanoyl-[acp] + NAD+ <=> trans-Hex-2-enoyl-[acp] + NADH + H+ (R04955, EC 1.3.1.9). Catalysed by enoyl-[acyl-carrier protein] reductase I: STP1_2080. Alternatively: Hexanoyl-[acp] + NADP+ <=> trans-Hex-2-enoyl-[acp] + NADPH + H+ (R04956, EC 1.3.1.10). Catalysed by enoyl-[acyl-carrier protein] reductase I: STP1_2080.
(9) Hexanoyl-[acp] + Malonyl-[acyl-carrier protein] => 3-Oxooctanoyl-[acp]. Hexanoyl-[acp] + Malonyl-[acyl-carrier protein] <=> 3-Oxooctanoyl-[acp] + CO2 + Acyl-carrier protein (R04957, EC 2.3.1.179). Catalysed by 3-oxoacyl-[acyl-carrier-protein] synthase II: STP1_2059.
(10) 3-Oxooctanoyl-[acp] => (3R)-3-Hydroxyoctanoyl-[acyl-carrier protein]. (3R)-3-Hydroxyoctanoyl-[acyl-carrier protein] + NADP+ <=> 3-Oxooctanoyl-[acp] + NADPH + H+ (R04536, EC 1.1.1.100). Catalysed by 3-oxoacyl-[acyl-carrier protein] reductase: STP1_2262, STP1_2310.
(11) (3R)-3-Hydroxyoctanoyl-[acyl-carrier protein] => trans-Oct-2-enoyl-[acp]. (3R)-3-Hydroxyoctanoyl-[acyl-carrier protein] <=> trans-Oct-2-enoyl-[acp] + H2O (R04537, EC 4.2.1.59). Catalysed by 3-hydroxyacyl-[acyl-carrier-protein] dehydratase: fabZ.
(12) trans-Oct-2-enoyl-[acp] => Octanoyl-[acp]. Octanoyl-[acp] + NAD+ <=> trans-Oct-2-enoyl-[acp] + NADH + H+ (R04958, EC 1.3.1.9). Catalysed by enoyl-[acyl-carrier protein] reductase I: STP1_2080. Alternatively: Octanoyl-[acp] + NADP+ <=> trans-Oct-2-enoyl-[acp] + NADPH + H+ (R04959, EC 1.3.1.10). Catalysed by enoyl-[acyl-carrier protein] reductase I: STP1_2080.
(13) Octanoyl-[acp] + Malonyl-[acyl-carrier protein] => 3-Oxodecanoyl-[acp]. Octanoyl-[acp] + Malonyl-[acyl-carrier protein] <=> 3-Oxodecanoyl-[acp] + CO2 + Acyl-carrier protein (R04960, EC 2.3.1.179). Catalysed by 3-oxoacyl-[acyl-carrier-protein] synthase II: STP1_2059.
(14) 3-Oxodecanoyl-[acp] => (3R)-3-Hydroxydecanoyl-[acyl-carrier protein]. (3R)-3-Hydroxydecanoyl-[acyl-carrier protein] + NADP+ <=> 3-Oxodecanoyl-[acp] + NADPH (R04534, EC 1.1.1.100). Catalysed by 3-oxoacyl-[acyl-carrier protein] reductase: STP1_2262, STP1_2310.
(15) (3R)-3-Hydroxydecanoyl-[acyl-carrier protein] => trans-Dec-2-enoyl-[acp]. (3R)-3-Hydroxydecanoyl-[acyl-carrier protein] <=> trans-Dec-2-enoyl-[acp] + H2O (R04535, EC 4.2.1.59). Catalysed by 3-hydroxyacyl-[acyl-carrier-protein] dehydratase: fabZ.
(16) trans-Dec-2-enoyl-[acp] => Decanoyl-[acp]. Decanoyl-[acp] + NAD+ <=> trans-Dec-2-enoyl-[acp] + NADH + H+ (R04961, EC 1.3.1.9). Catalysed by enoyl-[acyl-carrier protein] reductase I: STP1_2080. Alternatively: Decanoyl-[acp] + NADP+ <=> trans-Dec-2-enoyl-[acp] + NADPH + H+ (R04962, EC 1.3.1.10). Catalysed by enoyl-[acyl-carrier protein] reductase I: STP1_2080.
(17) Decanoyl-[acp] + Malonyl-[acyl-carrier protein] => 3-Oxododecanoyl-[acp]. Decanoyl-[acp] + Malonyl-[acyl-carrier protein] <=> 3-Oxododecanoyl-[acp] + CO2 + Acyl-carrier protein (R04963, EC 2.3.1.179). Catalysed by 3-oxoacyl-[acyl-carrier-protein] synthase II: STP1_2059.
(18) 3-Oxododecanoyl-[acp] => (3R)-3-Hydroxydodecanoyl-[acyl-carrier protein]. (3R)-3-Hydroxydodecanoyl-[acyl-carrier protein] + NADP+ <=> 3-Oxododecanoyl-[acp] + NADPH + H+ (R04964, EC 1.1.1.100). Catalysed by 3-oxoacyl-[acyl-carrier protein] reductase: STP1_2262, STP1_2310.
(19) (3R)-3-Hydroxydodecanoyl-[acyl-carrier protein] => trans-Dodec-2-enoyl-[acp]. (3R)-3-Hydroxydodecanoyl-[acyl-carrier protein] <=> trans-Dodec-2-enoyl-[acp] + H2O (R04965, EC 4.2.1.59). Catalysed by 3-hydroxyacyl-[acyl-carrier-protein] dehydratase: fabZ.
(20) trans-Dodec-2-enoyl-[acp] => Dodecanoyl-[acyl-carrier protein]. Dodecanoyl-[acyl-carrier protein] + NAD+ <=> trans-Dodec-2-enoyl-[acp] + NADH + H+ (R04724, EC 1.3.1.9). Catalysed by enoyl-[acyl-carrier protein] reductase I: STP1_2080. Alternatively: Dodecanoyl-[acyl-carrier protein] + NADP+ <=> trans-Dodec-2-enoyl-[acp] + NADPH + H+ (R04725, EC 1.3.1.10). Catalysed by enoyl-[acyl-carrier protein] reductase I: STP1_2080.
(21) Dodecanoyl-[acyl-carrier protein] + Malonyl-[acyl-carrier protein] => 3-Oxotetradecanoyl-[acp]. Dodecanoyl-[acyl-carrier protein] + Malonyl-[acyl-carrier protein] <=> 3-Oxotetradecanoyl-[acp] + CO2 + Acyl-carrier protein (R04726, EC 2.3.1.179). Catalysed by 3-oxoacyl-[acyl-carrier-protein] synthase II: STP1_2059.
(22) 3-Oxotetradecanoyl-[acp] => (3R)-3-Hydroxytetradecanoyl-[acyl-carrier protein]. (3R)-3-Hydroxytetradecanoyl-[acyl-carrier protein] + NADP+ <=> 3-Oxotetradecanoyl-[acp] + NADPH + H+ (R04566, EC 1.1.1.100). Catalysed by 3-oxoacyl-[acyl-carrier protein] reductase: STP1_2262, STP1_2310.
(23) (3R)-3-Hydroxytetradecanoyl-[acyl-carrier protein] => trans-Tetradec-2-enoyl-[acp]. (3R)-3-Hydroxytetradecanoyl-[acyl-carrier protein] <=> trans-Tetradec-2-enoyl-[acp] + H2O (R04568, EC 4.2.1.59). Catalysed by 3-hydroxyacyl-[acyl-carrier-protein] dehydratase: fabZ.
(24) trans-Tetradec-2-enoyl-[acp] => Tetradecanoyl-[acp]. Tetradecanoyl-[acp] + NAD+ <=> trans-Tetradec-2-enoyl-[acp] + NADH + H+ (R04966, EC 1.3.1.9). Catalysed by enoyl-[acyl-carrier protein] reductase I: STP1_2080. Alternatively: Tetradecanoyl-[acp] + NADP+ <=> trans-Tetradec-2-enoyl-[acp] + NADPH + H+ (R04967, EC 1.3.1.10). Catalysed by enoyl-[acyl-carrier protein] reductase I: STP1_2080.
(25) Tetradecanoyl-[acp] + Malonyl-[acyl-carrier protein] => 3-Oxohexadecanoyl-[acp]. Tetradecanoyl-[acp] + Malonyl-[acyl-carrier protein] <=> 3-Oxohexadecanoyl-[acp] + CO2 + Acyl-carrier protein (R04968, EC 2.3.1.179). Catalysed by 3-oxoacyl-[acyl-carrier-protein] synthase II: STP1_2059.
(26) 3-Oxohexadecanoyl-[acp] => (3R)-3-Hydroxypalmitoyl-[acyl-carrier protein]. (3R)-3-Hydroxypalmitoyl-[acyl-carrier protein] + NADP+ <=> 3-Oxohexadecanoyl-[acp] + NADPH + H+ (R04543, EC 1.1.1.100). Catalysed by 3-oxoacyl-[acyl-carrier protein] reductase: STP1_2262, STP1_2310.
(27) (3R)-3-Hydroxypalmitoyl-[acyl-carrier protein] => trans-Hexadec-2-enoyl-[acp]. (3R)-3-Hydroxypalmitoyl-[acyl-carrier protein] <=> trans-Hexadec-2-enoyl-[acp] + H2O (R04544, EC 4.2.1.59). Catalysed by 3-hydroxyacyl-[acyl-carrier-protein] dehydratase: fabZ.
(28) trans-Hexadec-2-enoyl-[acp] => Hexadecanoyl-[acp]. Hexadecanoyl-[acp] + NAD+ <=> trans-Hexadec-2-enoyl-[acp] + NADH + H+ (R04969, EC 1.3.1.9). Catalysed by enoyl-[acyl-carrier protein] reductase I: STP1_2080. Alternatively: Hexadecanoyl-[acp] + NADP+ <=> trans-Hexadec-2-enoyl-[acp] + NADPH + H+ (R04970, EC 1.3.1.10). Catalysed by enoyl-[acyl-carrier protein] reductase I: STP1_2080.

## Fatty acid biosynthesis, initiation (module M00082, complete in this genome)
(1) Acetyl-CoA => Malonyl-CoA. ATP + Acetyl-CoA + HCO3- <=> ADP + Orthophosphate + Malonyl-CoA (R00742, EC 6.4.1.2). Catalysed by acetyl-CoA carboxylase, biotin carboxylase subunit: STP1_0102, STP1_0178; acetyl-CoA carboxylase carboxyl transferase subunit alpha: STP1_0259; acetyl-CoA carboxylase carboxyl transferase subunit beta: STP1_0260; acetyl-CoA carboxylase biotin carboxyl carrier protein: STP1_0103, STP1_0179.
(2) Malonyl-CoA => Malonyl-[acyl-carrier protein]. Malonyl-CoA + Acyl-carrier protein <=> CoA + Malonyl-[acyl-carrier protein] (R01626, EC 2.3.1.39). Catalysed by [acyl-carrier-protein] S-malonyltransferase: STP1_2261.
(3) From the substrate of step 1: Acetyl-CoA => Acetyl-[acyl-carrier protein]. Reaction R01624. No gene is listed for this step.
(4) Acetyl-[acyl-carrier protein] + Malonyl-[acyl-carrier protein] => Acetoacetyl-[acp]. Reaction R04355 (STP1_2059), as in step 1 of module M00083.
  Alternative to steps 3-4: Acetyl-CoA + Malonyl-[acyl-carrier protein] => Acetoacetyl-[acp]. Acetyl-CoA + Malonyl-[acyl-carrier protein] <=> Acetoacetyl-[acp] + CoA + CO2 (R10707, EC 2.3.1.180). Catalysed by 3-oxoacyl-[acyl-carrier-protein] synthase III: STP1_2058.

## Further reactions
  3-Oxohexanoyl-CoA <=> Butanoyl-CoA + Acetyl-CoA. Acetyl-CoA + Butanoyl-CoA <=> CoA + 3-Oxohexanoyl-CoA (R01177, EC 2.3.1.9). Catalysed by acetyl-CoA C-acetyltransferase: STP1_1451.
  Acetoacetyl-CoA <=> Acetyl-CoA. 2 Acetyl-CoA <=> CoA + Acetoacetyl-CoA (R00238, EC 2.3.1.9). Catalysed by acetyl-CoA C-acetyltransferase: STP1_1451.
  Hexadecanoyl-[acp] => 3-Oxostearoyl-[acp]. Hexadecanoyl-[acp] + Malonyl-[acyl-carrier protein] <=> 3-Oxostearoyl-[acp] + Acyl-carrier protein + CO2 (R07762, EC 2.3.1.179). Catalysed by 3-oxoacyl-[acyl-carrier-protein] synthase II: STP1_2059.
  3-Oxostearoyl-[acp] => (3R)-3-Hydroxyoctadecanoyl-[acyl-carrier protein]. 3-Oxostearoyl-[acp] + NADPH + H+ <=> (3R)-3-Hydroxyoctadecanoyl-[acyl-carrier protein] + NADP+ (R07763, EC 1.1.1.100). Catalysed by 3-oxoacyl-[acyl-carrier protein] reductase: STP1_2262, STP1_2310.
  (3R)-3-Hydroxyoctadecanoyl-[acyl-carrier protein] => (2E)-Octadecenoyl-[acp]. (3R)-3-Hydroxyoctadecanoyl-[acyl-carrier protein] <=> (2E)-Octadecenoyl-[acp] + H2O (R07764, EC 2.3.1.-, 4.2.1.-). Catalysed by 3-hydroxyacyl-[acyl-carrier-protein] dehydratase: fabZ.
  (2E)-Octadecenoyl-[acp] => Octadecanoyl-[acyl-carrier protein]. (2E)-Octadecenoyl-[acp] + NADH + H+ <=> Octadecanoyl-[acyl-carrier protein] + NAD+ (R07765, EC 1.3.1.9). Catalysed by enoyl-[acyl-carrier protein] reductase I: STP1_2080.

## Modules complete in this genome
  Fatty acid biosynthesis, initiation (M00082)
  Fatty acid biosynthesis, elongation (M00083)

## Related pathways
  Citrate cycle (TCA cycle)
